AGORA 1.03 Lactobacillus antri DSM 16041: Unassigned
Organism: Lactobacillus antri DSM 16041
3 reactions and 3 genes.

- proton + Oxaloacetate => carbon dioxide + pyruvate in the cytosol. Oxaloacetate Decarboxylase (EC 1.1.1.38, 1.1.1.40, 4.1.1.3), encoded by 525309.3.peg.803.
- D-Glyceraldehyde + Water + Nicotinamide adenine dinucleotide <=> D-glycerate + 2 proton + Nicotinamide adenine dinucleotide - reduced in the cytosol. D-Glyceraldehyde:NAD+ Oxidoreductase Ec:1.2.1.3, encoded by 525309.3.peg.1219.
- ATP + D-glycerate => 3-Phospho-D-glycerate + ADP + proton in the cytosol. ATP:(R)-Glycerate 3-Phosphotransferase Ec:2.7.1.31, encoded by 525309.3.peg.738.